AGORA 1.03 Propionibacterium freudenreichii subsp. shermanii CIRM-BIA1: Vitamin B2 metabolism
Organism: Propionibacterium freudenreichii subsp. shermanii CIRM-BIA1
13 reactions and 7 genes.

reaction | equation | compartment | EC | gene rule | PMID
3,4-Dihydroxy-2-butanone-4-phosphate synthase | D-ribulose 5-phosphate(2-) → 3,4-dihydroxy-2-butanone 4-phosphate + Formate + H+ | cytosol | 4.1.99.12 | unknown gene and g.3231.peg.1268 | -
riboflavin synthase | 4-(1-D-Ribitylamino)-5-aminouracil + 3,4-dihydroxy-2-butanone 4-phosphate → 6,7-Dimethyl-8-(1-D-ribityl)lumazine + 2 H2O + phosphate | cytosol | 2.5.1.78, 2.5.1.9 | g.3231.peg.1606 | -
riboflavin synthase | 2 6,7-Dimethyl-8-(1-D-ribityl)lumazine → 4-(1-D-Ribitylamino)-5-aminouracil + Riboflavin | cytosol | 2.5.1.9 | - | -
Riboflavin Kinase | ATP + Riboflavin → ADP + FMN + H+ | cytosol | 2.7.1.26 | g.3231.peg.289 and g.3231.peg.289 | -
FMN Adenylyltransferase | ATP + FMN + H+ → FAD + Diphosphate | cytosol | 2.7.7.2 | g.3231.peg.289 and g.3231.peg.289 | -
FMN reductase | FMN + H+ + NADH → Reduced FMN + NAD+ | cytosol | 1.5.1.-, 1.5.1.36, 1.5.1.39 | g.3231.peg.1793 | -
FMN reductase | FMN + H+ + NADPH → Reduced FMN + NADP+ | cytosol | 1.5.1.-, 1.5.1.38, 1.5.1.39 | g.3231.peg.1793 | -
Ferroxidase | 4 Fe2+ + 4 H+ + O2 → 4 Fe3+ + 2 H2O | cytosol | 1.16.3.1 | g.3231.peg.1445 | -
GTP cyclohydrolase II | GTP + 3 H2O → 2,5-Diamino-6-hydroxy-4-(5-phosphoribosylamino)-pyrimidine + Formate + 2 H+ + Diphosphate | cytosol | - | g.3231.peg.1268 | -
diaminohydroxyphosphoribosylaminopyrimidine deaminase | 2,5-Diamino-6-hydroxy-4-(5-phosphoribosylamino)-pyrimidine + H2O + H+ → 5-Amino-6-(5-phosphoribosylamino)uracil + Ammonium | cytosol | - | g.3231.peg.1595 and g.3231.peg.1595 | -
5-amino-6-(5-phosphoribosylamino)uracil reductase | 5-Amino-6-(5-phosphoribosylamino)uracil + H+ + NADPH → 5-Amino-6-(5-phosphoribitylamino)uracil + NADP+ | cytosol | 1.1.1.193 | g.3231.peg.1595 | -
pyrimidine phosphatase | 5-Amino-6-(5-phosphoribitylamino)uracil + H2O → 4-(1-D-Ribitylamino)-5-aminouracil + phosphate | cytosol | 3.1.3.-, 3.1.3.104 | - | -
GTP diphosphokinase | ATP + GTP → AMP + Guanosine 3-diphosphate 5-triphosphate + H+ | cytosol | 2.7.6.5 | g.3231.peg.485 | -

Genes: g.3231.peg.1595, g.3231.peg.1268, g.3231.peg.1445, g.3231.peg.289, g.3231.peg.1793, g.3231.peg.485, g.3231.peg.1606